Glutathione metabolism in Lactococcus lactis subsp lactis IO 1
Subsystem of AGORA2 Lactococcus lactis subsp lactis IO 1, a genome-scale metabolic model of Lactococcus lactis subsp lactis IO 1, version 2.01. It holds 4 reactions and 2 genes.
Reactions are grouped by the subsystem they have in other AGORA2 strains.

reaction | equation | compartment | EC | gene rule | PMID
AMPTASECG: Alanyl Aminopeptidase (Cys-Gly) | L-cysteinylglycine + Water -> L-cysteine + Glycine | cytoplasm | 3.4.11.1, 3.4.11.2, 3.4.11.23, 3.4.13.-, 3.4.13.18 | LILO_RS02710 or LILO_RS03375 | -
GLUCYS: Gamma-Glutamylcysteine Synthetase | ATP + L-cysteine + L-glutamate -> ADP + gamma-L-Glutamyl-L-cysteine + proton + hydrogenphosphate | cytoplasm | 6.3.2.2 | - | -
GTHS: Glutathione Synthetase | ATP + gamma-L-Glutamyl-L-cysteine + Glycine -> ADP + Reduced glutathione + proton + hydrogenphosphate | cytoplasm | 6.3.2.3 | - | -
GGTA: Gamma-glutamyltransferase | L-cysteinylglycine + L-glutamate -> Reduced glutathione + Water | cytoplasm | 2.3.2.2 | - | -